One subsystem of ecModel_batch (SysBioChalmers/EnzymeConstrained_humanModels), a genome-scale metabolic model of Homo sapiens: 27 reactions and 6 genes.

reaction | equation | compartment | EC | gene rule | PMID
(No1) | H+ [cytosol] + NADPH [cytosol] + O2 [cytosol] + progesterone [cytosol] + 0.0057511 prot_P05093 [extracellular] => 17alpha-hydroxyprogesterone [cytosol] + H2O [cytosol] + NADP+ [cytosol] | several | - | CYP17A1 | -
(arm) | 17alpha-hydroxyprogesterone + NADPH + O2 => pmet_HMR_1985 | cytosol | - | CYP17A1 or BCO2 | -
(No1) | 2.1701e-06 prot_P05093 [extracellular] + pmet_HMR_1985 [cytosol] => 4-androstene-3,17-dione [cytosol] + acetate [cytosol] + H2O [cytosol] + NADP+ [cytosol] | several | - | CYP17A1 | -
(No2) | 0.052411 prot_Q9BYV7 [extracellular] + pmet_HMR_1985 [cytosol] => 4-androstene-3,17-dione [cytosol] + acetate [cytosol] + H2O [cytosol] + NADP+ [cytosol] | several | - | BCO2 | -
(No1) | 17alpha-hydroxyprogesterone [cytosol] + H+ [cytosol] + NADPH [cytosol] + O2 [cytosol] + 6.9444e-05 prot_P08686 [extracellular] => 11-deoxycortisol [cytosol] + H2O [cytosol] + NADP+ [cytosol] | several | - | ENSG00000198457 | -
(No1) | cortisol [cytosol] + NADP+ [cytosol] + 0.001462 prot_P28845 [extracellular] => cortisone [cytosol] + H+ [cytosol] + NADPH [cytosol] | several | - | HSD11B1 | -
(arm) | cortisol + H+ + NADPH + O2 => pmet_HMR_1999 | cytosol | - | CYP17A1 or CYP11B1 or CYP11B2 or BCO2 | -
(No1) | 2.1701e-06 prot_P05093 [extracellular] + pmet_HMR_1999 [cytosol] => 11beta-hydroxyandrost-4-ene-3,17-dione [cytosol] + acetate [cytosol] + H2O [cytosol] + NADP+ [cytosol] | several | - | CYP17A1 | -
(No2) | pmet_HMR_1999 [cytosol] + 0.00018769 prot_P15538 [extracellular] => 11beta-hydroxyandrost-4-ene-3,17-dione [cytosol] + acetate [cytosol] + H2O [cytosol] + NADP+ [cytosol] | several | - | CYP11B1 | -
(No3) | pmet_HMR_1999 [cytosol] + 0.00018769 prot_P19099 [extracellular] => 11beta-hydroxyandrost-4-ene-3,17-dione [cytosol] + acetate [cytosol] + H2O [cytosol] + NADP+ [cytosol] | several | - | CYP11B2 | -
(No4) | 0.052411 prot_Q9BYV7 [extracellular] + pmet_HMR_1999 [cytosol] => 11beta-hydroxyandrost-4-ene-3,17-dione [cytosol] + acetate [cytosol] + H2O [cytosol] + NADP+ [cytosol] | several | - | BCO2 | -
(arm) | cortisol + H+ + NADPH + O2 => pmet_HMR_2000 | mitochondria | - | CYP17A1 or CYP11B1 or CYP11B2 or BCO2 | -
(No1) | 2.1701e-06 prot_P05093 [extracellular] + pmet_HMR_2000 [mitochondria] => 11beta-hydroxyandrost-4-ene-3,17-dione [mitochondria] + acetate [mitochondria] + H2O [mitochondria] + NADP+ [mitochondria] | several | - | CYP17A1 | -
(No2) | 0.00018769 prot_P15538 [extracellular] + pmet_HMR_2000 [mitochondria] => 11beta-hydroxyandrost-4-ene-3,17-dione [mitochondria] + acetate [mitochondria] + H2O [mitochondria] + NADP+ [mitochondria] | several | - | CYP11B1 | -
(No3) | 0.00018769 prot_P19099 [extracellular] + pmet_HMR_2000 [mitochondria] => 11beta-hydroxyandrost-4-ene-3,17-dione [mitochondria] + acetate [mitochondria] + H2O [mitochondria] + NADP+ [mitochondria] | several | - | CYP11B2 | -
(No4) | 0.052411 prot_Q9BYV7 [extracellular] + pmet_HMR_2000 [mitochondria] => 11beta-hydroxyandrost-4-ene-3,17-dione [mitochondria] + acetate [mitochondria] + H2O [mitochondria] + NADP+ [mitochondria] | several | - | BCO2 | -
(arm) | cortisol + H+ + NADPH + O2 => pmet_HMR_2001 | endoplasmic reticulum | - | CYP17A1 or CYP11B1 or CYP11B2 or BCO2 | -
(No1) | 2.1701e-06 prot_P05093 [extracellular] + pmet_HMR_2001 [endoplasmic reticulum] => 11beta-hydroxyandrost-4-ene-3,17-dione [endoplasmic reticulum] + acetate [endoplasmic reticulum] + H2O [endoplasmic reticulum] + NADP+ [endoplasmic reticulum] | several | - | CYP17A1 | -
(reversible) (arm) | 4-androstene-3,17-dione + acetate + H2O + NADP+ => pmet_HMR_1987_REV | endoplasmic reticulum | - | CYP17A1 or BCO2 | -
(reversible) (No1) | 2.1701e-06 prot_P05093 [extracellular] + pmet_HMR_1987_REV [endoplasmic reticulum] => 17alpha-hydroxyprogesterone [endoplasmic reticulum] + NADPH [endoplasmic reticulum] + O2 [endoplasmic reticulum] | several | - | CYP17A1 | -
(arm) | 17alpha-hydroxyprogesterone + NADPH + O2 => pmet_HMR_1987 | endoplasmic reticulum | - | CYP17A1 or BCO2 | -
(No1) | 2.1701e-06 prot_P05093 [extracellular] + pmet_HMR_1987 [endoplasmic reticulum] => 4-androstene-3,17-dione [endoplasmic reticulum] + acetate [endoplasmic reticulum] + H2O [endoplasmic reticulum] + NADP+ [endoplasmic reticulum] | several | - | CYP17A1 | -
(No2) | 0.052411 prot_Q9BYV7 [extracellular] + pmet_HMR_1987 [endoplasmic reticulum] => 4-androstene-3,17-dione [endoplasmic reticulum] + acetate [endoplasmic reticulum] + H2O [endoplasmic reticulum] + NADP+ [endoplasmic reticulum] | several | - | BCO2 | -
(reversible) (No2) | 0.052411 prot_Q9BYV7 [extracellular] + pmet_HMR_1987_REV [endoplasmic reticulum] => 17alpha-hydroxyprogesterone [endoplasmic reticulum] + NADPH [endoplasmic reticulum] + O2 [endoplasmic reticulum] | several | - | BCO2 | -
(No2) | 0.00018769 prot_P15538 [extracellular] + pmet_HMR_2001 [endoplasmic reticulum] => 11beta-hydroxyandrost-4-ene-3,17-dione [endoplasmic reticulum] + acetate [endoplasmic reticulum] + H2O [endoplasmic reticulum] + NADP+ [endoplasmic reticulum] | several | - | CYP11B1 | -
(No3) | 0.00018769 prot_P19099 [extracellular] + pmet_HMR_2001 [endoplasmic reticulum] => 11beta-hydroxyandrost-4-ene-3,17-dione [endoplasmic reticulum] + acetate [endoplasmic reticulum] + H2O [endoplasmic reticulum] + NADP+ [endoplasmic reticulum] | several | - | CYP11B2 | -
(No4) | 0.052411 prot_Q9BYV7 [extracellular] + pmet_HMR_2001 [endoplasmic reticulum] => 11beta-hydroxyandrost-4-ene-3,17-dione [endoplasmic reticulum] + acetate [endoplasmic reticulum] + H2O [endoplasmic reticulum] + NADP+ [endoplasmic reticulum] | several | - | BCO2 | -

Subsystem: Glucocorticoid biosynthesis